BiGGr 1392854_3: Alanine and Aspartate Metabolism
Organism: Escherichia coli M8 (genome 1392854.3)
8 reactions and 12 genes.
The model file names no subsystems; reactions are grouped by the subsystem or pathway that their identifiers have in BiGG, VMH, KEGG or MetaCyc, so a group may be only a fragment of its pathway.

reaction | equation | compartment | EC | gene rule | PMID
ALAR: alanine racemase | L-alanine <=> D-alanine | cytosol | 5.1.1.1 | MCKOFHNF_01422 or MCKOFHNF_04591 | -
ALATA_L: L-alanine transaminase | 2-oxoglutarate(2-) + L-alanine <=> L-glutamate(1-) + pyruvate | cytosol | 2.6.1.2 | MCKOFHNF_02600 or MCKOFHNF_02677 | -
ASPTA: aspartate transaminase | 2-oxoglutarate(2-) + L-aspartate(1-) <=> L-glutamate(1-) + oxaloacetate(2-) | cytosol | 2.6.1.1 | MCKOFHNF_01060 or MCKOFHNF_04592 | -
ASNNpp: L-asparaginase | L-asparagine + H2O => L-aspartate(1-) + ammonium | periplasm | 3.5.1.1, 3.5.1.38, 3.5.5.4 | MCKOFHNF_03331 | -
ASPT: L-aspartase | L-aspartate(1-) => fumarate(2-) + ammonium | cytosol | 4.3.1.1 | MCKOFHNF_04676 | -
ASNN: L-asparaginase | L-asparagine + H2O => L-aspartate(1-) + ammonium | cytosol | 3.5.1.1, 3.5.1.38, 3.5.5.4 | MCKOFHNF_01952 or MCKOFHNF_00958 | -
ASNS2: asparagine synthetase | L-aspartate(1-) + ATP(4-) + ammonium => adenosine 5'-monophosphate(2-) + L-asparagine + hydron + diphosphate(3-) | cytosol | 6.3.1.1, 6.3.5.4 | MCKOFHNF_04204 or MCKOFHNF_00804 | -
ASNS1: asparagine synthase (glutamine-hydrolysing) | L-aspartate(1-) + ATP(4-) + L-glutamine + H2O => adenosine 5'-monophosphate(2-) + L-asparagine + L-glutamate(1-) + hydron + diphosphate(3-) | cytosol | 6.3.5.4 | MCKOFHNF_00804 | -